Valine, leucine, and isoleucine metabolism in Escherichia coli FDA505
Subsystem of AGORA2 Escherichia coli FDA505, a genome-scale metabolic model of Escherichia coli FDA505, version 2.01. It holds 32 reactions and 35 genes.

1. acyl-CoA dehydrogenase (Isobutiryl-CoA) (ACOADH2), EC 1.3.8.1
   2 isobutyryl-CoA(4-) + O2 → 2 2-Methylprop-2-enoyl-CoA + 2 H2O  (cytosol)
   Genes: ECFDA505_RS23355
   MetaNetX MNXR428

2. (2S)-alpha-Leucine 2,3-aminomutase (ALAM)
   L-leucine ⇌ (3R)-beta-Leucine  (cytosol)
   Genes: ECFDA505_RS10950

3. dihydroxy-acid dehydratase (2,3-dihydroxy-3-methylbutanoate) (DHAD1), EC 4.2.1.9
   (R)-2,3-Dihydroxy-3-methylbutanoate → 3-methyl-2-oxobutanoate + H2O  (cytosol)
   Genes: 1005471.3.4555.peg
   MetaNetX MNXR68691

4. 3-methyl-2-oxobutanoate synthase (3MOBS), EC 2.3.3.13, 4.1.3.12
   3-Carboxy-3-hydroxy-4-methylpentanoate + CoA + H+ ⇌ 3-methyl-2-oxobutanoate + Acetyl-CoA + H2O  (cytosol)
   Genes: 1005471.3.135.peg
   MetaNetX MNXR3135

5. Valine Transaminase (VALTA), EC 2.6.1.42, 2.6.1.6
   2-Oxoglutarate + L-valine ⇌ 3-methyl-2-oxobutanoate + L-glutamate  (cytosol)
   Genes: 1005471.3.4554_18.peg
   KEGG R01214; MetaNetX MNXR96230

6. Valine-pyruvate aminotransferase, reversible (VPAMTr), EC 2.6.1.66
   Pyruvate + L-valine ⇌ 3-methyl-2-oxobutanoate + L-alanine  (cytosol)
   Genes: 1005471.3.4322.peg
   MetaNetX MNXR5342

7. Isoleucine Transaminase (ILETA), EC 2.6.1.42
   2-Oxoglutarate + L-isoleucine ⇌ 3-methyl-2-oxopentanoate + L-glutamate  (cytosol)
   Genes: 1005471.3.4554_18.peg
   Rhea 24804; KEGG R02199; MetaNetX MNXR96228

8. 2-oxoisovalerate dehydrogenase (acylating; 3-methyl-2-oxopentanoate) (OIVD3), EC 1.2.1.25
   3-methyl-2-oxopentanoate + CoA + NAD+ → 2-methylbutanoyl-CoA(4-) + CO2 + NADH  (cytosol)
   MetaNetX MNXR79602

9. (S)-2-methylbutanoyl-CoA:oxygen 2,3-oxidoreductase (ACOAD20), EC 1.3.8.1
   2 2-methylbutanoyl-CoA(4-) + O2 → 2 2-methylcrotonoyl-CoA(4-) + 2 H2O  (cytosol)
   Genes: ECFDA505_RS23355
   MetaNetX MNXR79601

10. Leucine Transaminase (LEUTA), EC 2.6.1.42, 2.6.1.6, 2.6.1.67
   2-Oxoglutarate + L-leucine ⇌ 4-methyl-2-oxopentanoate + L-glutamate  (cytosol)
   Genes: 1005471.3.4554_18.peg
   Rhea 18324; KEGG R01090; MetaNetX MNXR96229

11. 2-oxoisovalerate dehydrogenase (acylating; 4-methyl-2-oxopentaoate) (OIVD1r), EC 1.2.1.25
   4-methyl-2-oxopentanoate + CoA + NAD+ ⇌ CO2 + Isovaleryl-CoA + NADH  (cytosol)
   MetaNetX MNXR3955

12. 3 hydroxyisobutyrate dehydrogenase (HIBD), EC 1.1.1.31
   3-hydroxy-2-methylpropanoate + NAD+ → 2-methyl-3-oxopropanoate + H+ + NADH  (cytosol)
   Genes: ECFDA505_RS10600 or ECFDA505_RS02830
   MetaNetX MNXR2960

13. (2R,3S)-3-methylmalate:NAD+ oxidoreductase (IPMD2)
   D-erythro-3-Methylmalate + NAD+ → 2-Oxobutanoate + CO2 + NADH  (cytosol)
   Genes: 1005471.3.134.peg

14. (S)-2-Aceto-2-hydroxybutanoate pyruvate-lyase (carboxylating) (ACHBPL), EC 2.2.1.6
   2-Oxobutanoate + Hydroxy ethyl Thiamin diphosphate ⇌ (S)-2-Aceto-2-hydroxybutanoate + Thiamine diphosphate  (cytosol)
   Genes: 1005471.3.137_6.peg or 1005471.3.138_7.peg or 1005471.3.4467_7.peg or 1005471.3.4468_6.peg or 1005471.3.4552_6.peg or 1005471.3.4553_7.peg
   MetaNetX MNXR79679

15. (S)-2-Aceto-2-hydroxybutanoate isomerase (2AHBUTI), EC 1.1.1.86, 5.4.99.3
   (S)-2-Aceto-2-hydroxybutanoate ⇌ (R)-3-Hydroxy-3-methyl-2-oxopentanoate  (cytosol)
   Genes: (WP_001301798.1 or ECFDA505_RS03185) or (WP_001301798.1 or ECFDA505_RS03185)
   MetaNetX MNXR76597

16. (R)-2,3-Dihydroxy-3-methylpentanoate:NADP+ oxidoreductase (23DHMPO), EC 1.1.1.86
   (R)-2,3-Dihydroxy-3-methylpentanoate + NADP+ ⇌ (R)-3-Hydroxy-3-methyl-2-oxopentanoate + H+ + NADPH  (cytosol)
   Genes: (WP_001301798.1 or ECFDA505_RS03185) or (WP_001301798.1 or ECFDA505_RS03185)
   MetaNetX MNXR83171

17. ketol-acid reductoisomerase (2-Acetolactate) (KARA2), EC 1.1.1.86
   (S)-2-Aceto-2-hydroxybutanoate + H+ + NADPH ⇌ (R)-2,3-Dihydroxy-3-methylpentanoate + NADP+  (cytosol)
   Genes: 1005471.3.4558.peg

18. Dihydroxy-acid dehydratase (2,3-dihydroxy-3-methylpentanoate) (DHAD2), EC 4.2.1.9
   (R)-2,3-Dihydroxy-3-methylpentanoate → 3-methyl-2-oxopentanoate + H2O  (cytosol)
   Genes: 1005471.3.4555.peg
   MetaNetX MNXR79704

19. pyruvatethiamin diphosphate acetaldehydetransferase (ACLS_a), EC 2.2.1.6
   H+ + Pyruvate + Thiamine diphosphate → CO2 + Hydroxy ethyl Thiamin diphosphate  (cytosol)
   Genes: ((ECFDA505_RS24170 or ECFDA505_RS03210 or WP_001301948.1 or ECFDA505_RS03635) and (ECFDA505_RS24175 or ECFDA505_RS03630 or ECFDA505_RS03215)) or (ECFDA505_RS24005 or WP_000003820.1) or (WP_000168421.1 or WP_000751612.1)
   MetaNetX MNXR73600

20. 2-Acetolactate pyruvate-lyase (carboxylating) (ACLS_b), EC 2.2.1.6
   (S)-2-Acetolactate + Thiamine diphosphate ⇌ Hydroxy ethyl Thiamin diphosphate + Pyruvate  (cytosol)
   Genes: 1005471.3.137_6.peg or 1005471.3.138_7.peg or 1005471.3.4467_7.peg or 1005471.3.4468_6.peg or 1005471.3.4552_6.peg or 1005471.3.4553_7.peg
   MetaNetX MNXR70454

21. acetolactate synthase (ACLS), EC 2.2.1.6
   H+ + 2 Pyruvate → (S)-2-Acetolactate + CO2  (cytosol)
   Genes: WP_000751612.1 or WP_000168421.1
   MetaNetX MNXR68259

22. (S)-2-Acetolactate isomerase (ALACI), EC 5.4.99.3, 1.1.1.86
   (S)-2-Acetolactate ⇌ 2-Oxo-3-hydroxyisovalerate  (cytosol)
   Genes: 1005471.3.4558.peg
   MetaNetX MNXR74397

23. ketol-acid reductoisomerase (2,3-dihydroxy-3-methylbutanoate) (KARA3), EC 1.1.1.86
   (R)-2,3-Dihydroxy-3-methylbutanoate + NADP+ ⇌ 2-Oxo-3-hydroxyisovalerate + H+ + NADPH  (cytosol)
   Genes: 1005471.3.4558.peg
   MetaNetX MNXR74267

24. ketol-acid reductoisomerase (2,3-dihydroxy-3-methylbutanoate) (KARA1), EC 1.1.1.86
   (R)-2,3-Dihydroxy-3-methylbutanoate + NADP+ ⇌ (S)-2-Acetolactate + H+ + NADPH  (cytosol)
   Genes: 1005471.3.4558.peg
   MetaNetX MNXR69294

25. Lipoamide synthase (LPAMS), EC 1.2.4.1
   S-Acetyldihydrolipoamide + Thiamine diphosphate → Hydroxy ethyl Thiamin diphosphate + lipoamide  (cytosol)
   Genes: ECFDA505_RS24005 or WP_000003820.1
   MetaNetX MNXR79609

26. 3-isopropylmalate dehydrogenase (EC 1.1.1.85) (IPMDr)
   3-Carboxy-2-hydroxy-4-methylpentanoate + NAD+ ⇌ 3-Carboxy-4-methyl-2-oxopentanoate + H+ + NADH  (cytosol)
   Genes: 1005471.3.134.peg
   MetaNetX MNXR3132

27. 2-Oxo-4-methyl-3-carboxypentanoate decarboxylation (OMCDC), EC 1.1.1.85
   3-Carboxy-4-methyl-2-oxopentanoate + H+ → 4-methyl-2-oxopentanoate + CO2  (cytosol)
   MetaNetX MNXR3962

28. 3-isopropylmalate dehydratase (IPPMIa), EC 4.2.1.33
   3-Carboxy-2-hydroxy-4-methylpentanoate ⇌ 2-Isopropylmaleate + H2O  (cytosol)
   Genes: 1005471.3.132_16.peg or 1005471.3.133_15.peg
   MetaNetX MNXR3134

29. 2-isopropylmalate hydratase (IPPMIb), EC 4.2.1.33
   2-Isopropylmaleate + H2O ⇌ 3-Carboxy-3-hydroxy-4-methylpentanoate  (cytosol)
   Genes: 1005471.3.132_16.peg or 1005471.3.133_15.peg
   MetaNetX MNXR3133

30. 2-Methylacetyl-CoA thiolase (MACCOAT), EC 2.3.1.16
   2-methylacetoacetyl-CoA(4-) + CoA → Acetyl-CoA + Propanoyl-CoA  (cytosol)
   Genes: ECFDA505_RS10595 or ECFDA505_RS02835
   MetaNetX MNXR342

31. Methylmalonyl Coenzyme A Decarboxylase (MMCD), EC 4.1.1.9
   H+ + (S)-methylmalonyl-CoA(5-) → CO2 + Propanoyl-CoA  (cytosol)
   Genes: WP_000122080.1 or ECFDA505_RS07715
   MetaNetX MNXR74464

32. (2R,3S)-2-methylmalyl-CoA hydro-lyase (2-methylfumaryl-CoA-forming) (MMCOAHL)
   L-erythro-3-Methylmalyl-CoA ⇌ H2O + H+ + Mesaconyl-CoA  (cytosol)
   Genes: ECFDA505_RS10600 or ECFDA505_RS02830